Path2Models BMID000000140728: Pyrimidine metabolism
Organism: Shewanella sp. (strain W3-18-1)
79 reactions and 90 genes.
The model assigns no subsystems; reactions are grouped by the KEGG pathway of their KEGG reaction, so a group may be only a fragment of its pathway. Arrows are two-way because the pipeline did not curate directions.

- UDP + ADP <=> ATP + UMP(2-) in the intracellular. ATP:UMP phosphotransferase (EC 2.7.4.14, 2.7.4.22, 2.7.4.25, 2.7.4.4), encoded by Sputw3181_2753 or Sputw3181_1970 or MetaCyc_GCOY_2850_MONOMER or MetaCyc_GCOY_2033_MONOMER.
- uracil + 5-phosphoribosyl diphosphate <=> diphosphate(3-) + UMP(2-) in the intracellular. UMP:diphosphate phospho-alpha-D-ribosyltransferase (EC 2.4.2.9), encoded by Sputw3181_2425 or MetaCyc_GCOY_2519_MONOMER.
- orotate + 5-phosphoribosyl diphosphate <=> diphosphate(3-) + orotidine 5'-phosphate(3-) in the intracellular. Orotidine-5'-phosphate:diphosphate phospho-alpha-D-ribosyl-transferase (EC 2.4.2.10), encoded by Sputw3181_0333 or MetaCyc_GCOY_344_MONOMER.
- H(+) + orotidine 5'-phosphate(3-) <=> CO(2) + UMP(2-) in the intracellular. orotidine-5'-phosphate carboxy-lyase (UMP-forming) (EC 4.1.1.23), encoded by Sputw3181_1975 or MetaCyc_GCOY_2038_MONOMER.
- H(+) + ADP + UMP(2-) <=> uridine + ATP in the intracellular. ATP:uridine 5'-phosphotransferase (EC 2.7.1.48), encoded by Sputw3181_1791 or MetaCyc_GCOY_1854_MONOMER.
- 2 H(+) + UDP + UMP(2-) <=> UTP (3-) + uridine in the intracellular. UTP:uridine 5'-phosphotransferase (EC 2.7.1.48), encoded by Sputw3181_1791.
- H(+) + uridine + GTP <=> H(+) + GDP(2-) + UMP(2-) in the intracellular. GTP:uridine 5'-phosphotransferase (EC 2.7.1.48), encoded by Sputw3181_1791 or MetaCyc_GCOY_1854_MONOMER.
- H(+) + cytidine + GTP <=> H(+) + GDP(2-) + CMP in the intracellular. GTP:cytidine 5'-phosphotransferase (EC 2.7.1.-, 2.7.1.48), encoded by Sputw3181_1791.
- 2 H(+) + UMP(2-) + IDP <=> uridine + ITP(3-) in the intracellular. ITP:uridine 5'-phosphotransferase (EC 2.7.1.48), encoded by Sputw3181_1791.
- 2 H(+) + CMP + IDP <=> cytidine + ITP(3-) in the intracellular. ITP:cytidine 5'-phosphotransferase (EC 2.7.1.48), encoded by Sputw3181_1791.
- H(+) + CMP + ADP <=> ATP + cytidine in the intracellular. ATP:cytidine 5'-phosphotransferase (EC 2.7.1.-, 2.7.1.48, 2.7.1.76), encoded by Sputw3181_1791.
- 2 H(+) + UDP + CMP <=> UTP (3-) + cytidine in the intracellular. UTP:cytidine 5'-phosphotransferase (EC 2.7.1.48), encoded by Sputw3181_1791.
- H(+) + CMP + dADP <=> dATP + cytidine in the intracellular. dATP:cytidine 5'-phosphotransferase (EC 2.7.1.48), encoded by Sputw3181_1791.
- 2 H(+) + CMP + dGDP <=> cytidine + dGTP(3-) in the intracellular. dGTP:cytidine 5'-phosphotransferase (EC 2.7.1.48), encoded by Sputw3181_1791.
- 2 H(+) + dTDP + CMP <=> cytidine + dTTP(3-) in the intracellular. dTTP:cytidine 5'-phosphotransferase (EC 2.7.1.48), encoded by Sputw3181_1791.
- 2 H(+) + CMP + dCDP <=> cytidine + dCTP(3-) in the intracellular. dCTP:cytidine 5'-phosphotransferase (EC 2.7.1.48), encoded by Sputw3181_1791.
- 2 H(+) + CMP + dUDP <=> cytidine + dUTP(3-) in the intracellular. dUTP:cytidine 5'-phosphotransferase (EC 2.7.1.48), encoded by Sputw3181_1791.
- H2O + CMP <=> cytidine + phosphate in the intracellular. Cytidine-5'-monophosphate phosphohydrolase (EC 3.1.3.1, 3.1.3.2, 3.1.3.5), encoded by Sputw3181_1260 or Sputw3181_1350 or Sputw3181_1697 or Sputw3181_2137.
- H(+) + H2O + cytidine <=> NH4(+) + uridine in the intracellular. Cytidine aminohydrolase (EC 3.5.4.5), encoded by Sputw3181_2531 or MetaCyc_GCOY_2625_MONOMER.
- H(+) + H2O + CTP(3-) <=> UTP (3-) + NH4(+) in the intracellular. CTP aminohydrolase (EC 3.5.4.13), encoded by Sputw3181_1792.
- 2 H(+) + CTP(3-) + ADP + phosphate <=> UTP (3-) + NH4(+) + ATP in the intracellular. UTP:ammonia ligase (ADP-forming) (EC 6.3.4.2), encoded by Sputw3181_1254.
- H(+) + H2O + cytosine <=> NH4(+) + uracil in the intracellular. Cytosine aminohydrolase (EC 3.5.4.1), encoded by Sputw3181_2960 or MetaCyc_GCOY_3058_MONOMER.
- H(+) + H2O + dCTP(3-) <=> NH4(+) + dUTP(3-) in the intracellular. dCTP aminohydrolase (EC 3.5.4.13, 3.5.4.14), encoded by Sputw3181_1792 or MetaCyc_GCOY_1855_MONOMER.
- 2 H(+) + dUDP + UMP(2-) <=> uridine + dUTP(3-) in the intracellular. dUTP:uridine 5'-phosphotransferase (EC 2.7.1.48), encoded by Sputw3181_1791.
- thioredoxin disulfide + H2O + dUTP(3-) <=> UTP (3-) + thioredoxin in the intracellular. 2'-Deoxyuridine 5'-triphosphate:oxydized-thioredoxin 2'-oxidoreductase (EC 1.17.4.2), encoded by Sputw3181_2559.
- thioredoxin + UDP <=> thioredoxin disulfide + H2O + dUDP in the intracellular. 2'-Deoxyuridine 5'-diphosphate:oxidized-thioredoxin 2'-oxidoreductase (EC 1.17.4.1), encoded by Sputw3181_1938 or Sputw3181_1939 or MetaCyc_GCOY_2001_MONOMER or MetaCyc_GCOY_2002_MONOMER.
- H(+) + ATP + dUDP <=> dUTP(3-) + ADP in the intracellular. ATP:dUDP phosphotransferase (EC 2.7.4.6), encoded by Sputw3181_1870.
- H2O + dUTP(3-) <=> H(+) + diphosphate(3-) + dUMP in the intracellular. dUTP nucleotidohydrolase (EC 3.6.1.19, 3.6.1.23), encoded by Sputw3181_0336 or Sputw3181_1319 or MetaCyc_GCOY_347_MONOMER.
- dUDP + ADP <=> dUMP + ATP in the intracellular. ATP:dUMP phosphotransferase (EC 2.7.4.14, 2.7.4.22, 2.7.4.25, 2.7.4.4, 2.7.4.9, 2.7.4.-), encoded by Sputw3181_1795.
- H(+) + dUMP + ADP <=> ATP + 2'-deoxyuridine in the intracellular. ATP:deoxyuridine 5'-phosphotransferase (EC 2.7.1.21, 2.7.1.76), encoded by Sputw3181_1502 or MetaCyc_GCOY_1545_MONOMER.
- H(+) + H2O + 2'-deoxycytidine <=> NH4(+) + 2'-deoxyuridine in the intracellular. Deoxycytidine aminohydrolase (EC 3.5.4.14, 3.5.4.5), encoded by Sputw3181_2531 or MetaCyc_GCOY_2625_MONOMER.
- 2'-deoxyuridine + phosphate <=> uracil + 2-deoxy-alpha-D-ribose 1-phosphate(2-) in the intracellular. deoxyuridine:orthophosphate 2-deoxy-D-ribosyltransferase (EC 2.4.2.1, 2.4.2.2, 2.4.2.23, 2.4.2.4), encoded by Sputw3181_1192 or Sputw3181_2368 or Sputw3181_1190 or MetaCyc_GCOY_1221_MONOMER.
- thymidine + phosphate <=> thymine + 2-deoxy-alpha-D-ribose 1-phosphate(2-) in the intracellular. thymidine:phosphate deoxy-alpha-D-ribosyltransferase (EC 2.4.2.2, 2.4.2.4), encoded by Sputw3181_1190 or MetaCyc_GCOY_1221_MONOMER.
- H(+) + H2O + 5-methylcytosine <=> NH4(+) + thymine in the intracellular. 5-Methylcytosine aminohydrolase (EC 3.5.4.1), encoded by Sputw3181_2960.
- H(+) + H2O + dCMP(2-) <=> NH4(+) + dUMP in the intracellular. dCMP aminohydrolase (EC 3.5.4.12, 3.5.4.14), encoded by MetaCyc_GCOY_1406_MONOMER or MetaCyc_GCOY_3604_MONOMER.
- (6R)-5,10-methylenetetrahydrofolate + dUMP <=> dTMP + dihydrofolate(2-) in the intracellular. 5,10-Methylenetetrahydrofolate:dUMP C-methyltransferase (EC 2.1.1.45), encoded by Sputw3181_3018 or MetaCyc_GCOY_3116_MONOMER.
- dTDP + ADP <=> dTMP + ATP in the intracellular. ATP:dTMP phosphotransferase (EC 2.7.4.12, 2.7.4.9), encoded by Sputw3181_1795 or MetaCyc_GCOY_1858_MONOMER.
- H2O + dTMP <=> thymidine + phosphate in the intracellular. Thymidylate 5'-phosphohydrolase (EC 3.1.3.35, 3.1.3.5), encoded by Sputw3181_1260 or Sputw3181_1350 or Sputw3181_1697 or Sputw3181_2137.
- H(+) + dTMP + ADP <=> ATP + thymidine in the intracellular. ATP:thymidine 5'-phosphotransferase (EC 2.7.1.21), encoded by Sputw3181_1502 or MetaCyc_GCOY_1545_MONOMER.
- uridine + phosphate <=> uracil + alpha-D-ribose 1-phosphate(2-) in the intracellular. Uridine:phosphate alpha-D-ribosyltransferase (EC 2.4.2.2, 2.4.2.3), encoded by Sputw3181_0451 or Sputw3181_3629 or MetaCyc_GCOY_3733_MONOMER.
- H2O + pseudouridine 5'-phosphate(2-) <=> uracil + D-ribose 5-phosphate in the intracellular. uracil hydro-lyase (adding D-ribose 5-phosphate;pseudouridine-5'-phosphate-forming) (EC 3.2.-.-, 4.2.1.70), encoded by MetaCyc_GCOY_1102_MONOMER or MetaCyc_GCOY_1290_MONOMER or MetaCyc_GCOY_1577_MONOMER or MetaCyc_GCOY_1624_MONOMER or MetaCyc_GCOY_1841_MONOMER or MetaCyc_GCOY_2542_MONOMER or MetaCyc_GCOY_2861_MONOMER or MetaCyc_GCOY_3244_MONOMER or MetaCyc_GCOY_3443_MONOMER.
- diphosphate(3-) + A 3'-phosphopolynucleotide <=> UTP (3-) + A 3'-phosphopolynucleotide in the intracellular. UTP:RNA uridylyltransferase (EC 2.7.7.48, 2.7.7.52, 2.7.7.6), encoded by Sputw3181_0149 or Sputw3181_0150 or Sputw3181_0181 or Sputw3181_3771.
- UDP + A 3'-phosphopolynucleotide <=> A 3'-phosphopolynucleotide + phosphate in the intracellular. polyribonucleotide:phosphate uridylyltransferase (EC 2.7.7.8), encoded by Sputw3181_1075.
- A 3'-phosphopolynucleotide + CTP(3-) <=> diphosphate(3-) + A 3'-phosphopolynucleotide in the intracellular. CTP:RNA cytidylyltransferase (DNA-directed) (EC 2.7.7.48, 2.7.7.6), encoded by Sputw3181_0149 or Sputw3181_0150 or Sputw3181_0181 or Sputw3181_3771.
- CDP + A 3'-phosphopolynucleotide <=> A 3'-phosphopolynucleotide + phosphate in the intracellular. polyribonucleotide:phosphate cytidylyltransferase (EC 2.7.7.8), encoded by Sputw3181_1075.
- diphosphate(3-) + DNA <=> dCTP(3-) + DNA in the intracellular. Deoxycytidine triphosphate:DNA deoxynucleotidyltransferase (DNA-directed) (EC 2.7.7.7), encoded by Sputw3181_0002 or Sputw3181_0045 or Sputw3181_1038 or Sputw3181_1084 or Sputw3181_1271 or Sputw3181_1653 or Sputw3181_1706 or Sputw3181_1796 or Sputw3181_1898 or Sputw3181_2245 or Sputw3181_2509 or Sputw3181_2740.
- 2 H(+) + dCDP + UMP(2-) <=> uridine + dCTP(3-) in the intracellular. dCTP:uridine 5'-phosphotransferase (EC 2.7.1.48), encoded by Sputw3181_1791.
- thioredoxin + CTP(3-) <=> thioredoxin disulfide + H2O + dCTP(3-) in the intracellular. 2'-Deoxyuridine 5'-triphosphate:oxydized-thioredoxin 2'-oxidoreductase (EC 1.17.4.2), encoded by Sputw3181_2559.
- H(+) + ATP + dCDP <=> dCTP(3-) + ADP in the intracellular. ATP:dCDP phosphotransferase (EC 2.7.4.6), encoded by Sputw3181_1870 or MetaCyc_GCOY_1933_MONOMER.
- H(+) + thioredoxin disulfide + NADPH <=> thioredoxin + NADP(+) in the intracellular. NADPH:oxidized-thioredoxin oxidoreductase (EC 1.6.4.5, 1.8.1.9), encoded by Sputw3181_1998.
- thioredoxin + CDP <=> thioredoxin disulfide + H2O + dCDP in the intracellular. 2'-Deoxycytidine diphosphate:oxidized-thioredoxin 2'-oxidoreductase (EC 1.17.4.1), encoded by Sputw3181_1938 or Sputw3181_1939.
- dCDP + ADP <=> dCMP(2-) + ATP in the intracellular. ATP:dCMP phosphotransferase (EC 2.7.4.14, 2.7.4.25, 2.7.4.-), encoded by Sputw3181_1970 or MetaCyc_GCOY_2033_MONOMER.
- H2O + dCMP(2-) <=> 2'-deoxycytidine + phosphate in the intracellular. 2'-Deoxycytidine 5'-monophosphate phosphohydrolase (EC 3.1.3.-, 3.1.3.5), encoded by Sputw3181_1260 or Sputw3181_1350 or Sputw3181_1697 or Sputw3181_2137.
- H2O + dCDP <=> H(+) + dCMP(2-) + phosphate in the intracellular. dCDP nucleotidohydrolase (EC 3.6.1.12, 3.6.1.15, 3.6.1.19, 3.6.1.6, 3.6.1.9), encoded by Sputw3181_1970.
- H(+) + dADP + UMP(2-) <=> dATP + uridine in the intracellular. dATP:uridine 5'-phosphotransferase (EC 2.7.1.48), encoded by Sputw3181_1791.
- 2 H(+) + dGDP + UMP(2-) <=> uridine + dGTP(3-) in the intracellular. dGTP:uridine 5'-phosphotransferase (EC 2.7.1.48), encoded by Sputw3181_1791.
- 2 H(+) + dTDP + UMP(2-) <=> uridine + dTTP(3-) in the intracellular. dTTP:uridine 5'-phosphotransferase (EC 2.7.1.48), encoded by Sputw3181_1791.
- diphosphate(3-) + DNA <=> dTTP(3-) + DNA in the intracellular. deoxythymidine triphosphate:DNA deoxynucleotidyltransferase (DNA-directed) (EC 2.7.7.7), encoded by Sputw3181_0002 or Sputw3181_0045 or Sputw3181_1038 or Sputw3181_1084 or Sputw3181_1271 or Sputw3181_1653 or Sputw3181_1706 or Sputw3181_1796 or Sputw3181_1898 or Sputw3181_2245 or Sputw3181_2509 or Sputw3181_2740.
- H(+) + dTDP + ATP <=> dTTP(3-) + ADP in the intracellular. ATP:dTDP phosphotransferase (EC 2.7.4.6), encoded by Sputw3181_1870 or MetaCyc_GCOY_1933_MONOMER.
- H2O + UMP(2-) <=> uridine + phosphate in the intracellular. Uridine 5'-monophosphate phosphohydrolase (EC 3.1.3.1, 3.1.3.2, 3.1.3.25, 3.1.3.31, 3.1.3.5, 3.1.4.16), encoded by Sputw3181_1260 or Sputw3181_1350 or Sputw3181_1697 or Sputw3181_2137.
- H2O + 3'-UMP <=> uridine + phosphate in the intracellular. Uridine 3'-monophosphate phosphohydrolase (EC 3.1.3.6), encoded by Sputw3181_2411.
- H(+) + diphosphate(3-) + UMP(2-) <=> UTP (3-) + H2O in the intracellular. Uridine triphosphate pyrophosphohydrolase (EC 3.1.3.31, 3.1.4.1, 3.6.1.19, 3.6.1.23, 3.6.1.8, 3.6.1.9), encoded by Sputw3181_1253 or Sputw3181_1319.
- H(+) + UDP + ATP <=> UTP (3-) + ADP in the intracellular. ATP:UDP phosphotransferase (EC 2.7.4.6), encoded by Sputw3181_1870 or MetaCyc_GCOY_1933_MONOMER.
- 2 H(+) + CTP(3-) + ADP + L-glutamate + phosphate <=> UTP (3-) + H2O + ATP + L-glutamine zwitterion in the intracellular. UTP:L-glutamine amido-ligase (ADP-forming) (EC 6.3.4.2), encoded by Sputw3181_1254 or MetaCyc_GCOY_1285_MONOMER.
- H2O + 2 ATP + L-glutamine zwitterion + bicarbonate <=> 2 H(+) + carbamoyl phosphate(2-) + 2 ADP + L-glutamate + phosphate in the intracellular. hydrogen-carbonate:L-glutamine amido-ligase (ADP-forming, carbamate-phosphorylating) (EC 6.3.5.5), encoded by Sputw3181_1002 or Sputw3181_1003 or MetaCyc_GCOY_808_MONOMER or MetaCyc_GCOY_2387_MONOMER or MetaCyc_GCOY_1022_MONOMER or MetaCyc_GCOY_1023_MONOMER.
- H(+) + N-carbamoyl-L-aspartate(2-) + phosphate <=> carbamoyl phosphate(2-) + L-aspartate(1-) in the intracellular. carbamoyl-phosphate:L-aspartate carbamoyltransferase (EC 2.1.3.2), encoded by Sputw3181_3044 or MetaCyc_GCOY_3142_MONOMER.
- H2O + CTP(3-) <=> H(+) + diphosphate(3-) + CMP in the intracellular. CTP diphosphohydrolase (diphosphate-forming) (EC 3.6.1.-, 3.6.1.19, 3.6.1.8), encoded by Sputw3181_1253.
- H2O + 3'-CMP <=> cytidine + phosphate in the intracellular. Cytidine 3'-phosphate phosphohydrolase (EC 3.1.3.6), encoded by Sputw3181_2411.
- H2O + UDP-D-glucose(2-) <=> 2 H(+) + UMP(2-) + alpha-D-glucose 1-phosphate(2-) in the intracellular. UDP-glucose glucophosphohydrolase (EC 3.6.1.45, 3.6.1.8, 3.6.1.9), encoded by Sputw3181_1253.
- orotate + succinate(2-) <=> (S)-dihydroorotate + fumarate(2-) in the intracellular. (S)-dihydroorotate:fumarate oxidoreductase (EC 1.3.98.1), encoded by Sputw3181_1815 or MetaCyc_GCOY_1878_MONOMER.
- H2O + (S)-dihydroorotate <=> H(+) + N-carbamoyl-L-aspartate(2-) in the intracellular. (S)-dihydroorotate amidohydrolase (EC 3.5.2.3), encoded by Sputw3181_0953 or MetaCyc_GCOY_973_MONOMER.
- orotate + a quinol <=> a quinone + (S)-dihydroorotate in the intracellular. (S)-dihydroorotate:quinone oxidoreductase (EC 1.3.5.2), encoded by Sputw3181_1815.
- H(+) + NADH(2-) + orotate <=> (S)-dihydroorotate + NAD(+) in the intracellular. (S)-dihydroorotate:NAD+ oxidoreductase (EC 1.3.1.14, 1.3.3.2, 1.3.99.11), encoded by Sputw3181_1815.
- H2O + 2',3'-cyclic UMP <=> H(+) + 3'-UMP in the intracellular. 2',3'-Cyclic UMP 3'-nucleotidohydrolase (EC 3.1.4.16), encoded by Sputw3181_2411.
- H2O + 2',3'-cyclic CMP <=> H(+) + 3'-CMP in the intracellular. 2',3'-Cyclic CMP 3'-nucleotidohydrolase (EC 3.1.4.16), encoded by Sputw3181_2411.
- H(+) + pseudouridine 5'-phosphate(2-) + ADP <=> ATP + pseudouridine in the intracellular. ATP:pseudouridine 5'-phosphotransferase (EC 2.7.1.83), no gene assigned.
- H(+) + CDP + ATP <=> CTP(3-) + ADP in the intracellular. ATP:CDP phosphotransferase (EC 2.7.4.3, 2.7.4.6), encoded by Sputw3181_1870 or MetaCyc_GCOY_1933_MONOMER.
- H2O + CTP(3-) <=> H(+) + CDP + phosphate in the intracellular. CTP phosphohydrolase (EC 3.1.3.2, 3.1.3.8, 3.1.4.16, 3.1.4.37, 3.6.1.15, 3.6.1.28, 3.6.1.3, 3.6.1.5, 3.6.1.6, 3.6.1.9, 3.6.3.44, 3.6.4.1, 3.6.4.12, 3.6.4.13, 3.6.4.2, 3.6.4.8, 3.6.4.9), no gene assigned.
- CDP + ADP <=> ATP + CMP in the intracellular. ATP:CMP phosphotransferase (EC 2.7.4.14, 2.7.4.25, 2.7.4.3), encoded by Sputw3181_1970 or MetaCyc_GCOY_2033_MONOMER.

Genes: Sputw3181_1938, Sputw3181_1939, MetaCyc_GCOY_2001_MONOMER, MetaCyc_GCOY_2002_MONOMER, Sputw3181_2753, Sputw3181_1970, MetaCyc_GCOY_2850_MONOMER, MetaCyc_GCOY_2033_MONOMER, Sputw3181_1002, Sputw3181_1003, MetaCyc_GCOY_808_MONOMER, MetaCyc_GCOY_2387_MONOMER, MetaCyc_GCOY_1022_MONOMER, MetaCyc_GCOY_1023_MONOMER, Sputw3181_3044, MetaCyc_GCOY_3142_MONOMER, Sputw3181_0953, MetaCyc_GCOY_973_MONOMER, Sputw3181_1815, MetaCyc_GCOY_1878_MONOMER, Sputw3181_0333, MetaCyc_GCOY_344_MONOMER, Sputw3181_1075, Sputw3181_0149, Sputw3181_0150, Sputw3181_0181, Sputw3181_3771, Sputw3181_1870, MetaCyc_GCOY_1933_MONOMER, Sputw3181_1792, Sputw3181_1254, MetaCyc_GCOY_1285_MONOMER, Sputw3181_2425, MetaCyc_GCOY_2519_MONOMER, Sputw3181_1791, MetaCyc_GCOY_1854_MONOMER, Sputw3181_1260, Sputw3181_1350, Sputw3181_1697, Sputw3181_2137, Sputw3181_0451, Sputw3181_3629, MetaCyc_GCOY_3733_MONOMER, Sputw3181_2531, MetaCyc_GCOY_2625_MONOMER, Sputw3181_2960, MetaCyc_GCOY_3058_MONOMER, Sputw3181_1998, Sputw3181_2559, MetaCyc_GCOY_1855_MONOMER, Sputw3181_0002, Sputw3181_0045, Sputw3181_1038, Sputw3181_1084, Sputw3181_1271, Sputw3181_1653, Sputw3181_1706, Sputw3181_1796, Sputw3181_1898, Sputw3181_2245, Sputw3181_2509, Sputw3181_2740, Sputw3181_0336, Sputw3181_1319, MetaCyc_GCOY_347_MONOMER, Sputw3181_1795, Sputw3181_1502, MetaCyc_GCOY_1545_MONOMER, Sputw3181_1192, Sputw3181_2368, Sputw3181_1190, MetaCyc_GCOY_1221_MONOMER, Sputw3181_3018, MetaCyc_GCOY_3116_MONOMER, MetaCyc_GCOY_1858_MONOMER, Sputw3181_1975, MetaCyc_GCOY_2038_MONOMER, Sputw3181_1253, Sputw3181_2411, MetaCyc_GCOY_1406_MONOMER, MetaCyc_GCOY_3604_MONOMER, MetaCyc_GCOY_1102_MONOMER, MetaCyc_GCOY_1290_MONOMER, MetaCyc_GCOY_1577_MONOMER, MetaCyc_GCOY_1624_MONOMER, MetaCyc_GCOY_1841_MONOMER, MetaCyc_GCOY_2542_MONOMER, MetaCyc_GCOY_2861_MONOMER, MetaCyc_GCOY_3244_MONOMER, MetaCyc_GCOY_3443_MONOMER